A KEGG organism pathway
Organism: Mitsuaria sp. 7 (Prokaryotes > Bacteria > Betaproteobacteria > Roseateles) (part 6 of 7)
Derived from the reference map by orthology, which does not show that the pathway is active here.

Further reactions
Deoxyadenosine <=> Adenine. Deoxyadenosine + Orthophosphate <=> Adenine + 2-Deoxy-D-ribose 1-phosphate (R02557, EC 2.4.2.1). Catalysed by purine-nucleoside phosphorylase: ABE85_03610.
Methanesulfonic acid <=> Sulfite. Methanesulfonic acid + Reduced FMN + Oxygen <=> FMN + Sulfite + H2O + Formaldehyde (R10206, EC 1.14.14.34, 1.14.14.5). Catalysed by FMN reductase: ABE85_03935, ABE85_09680, ABE85_17830; alkanesulfonate monooxygenase: ABE85_03945, ABE85_05000, ABE85_09615, ABE85_09660.
L-Methionine <=> L-Methionine S-oxide. L-Methionine + Thioredoxin disulfide + H2O <=> L-Methionine S-oxide + Thioredoxin (R02025, EC 1.8.4.14). Catalysed by L-methionine (R)-S-oxide reductase: ABE85_10770, ABE85_11260.
Cob(I)yrinate a,c diamide <=> Adenosyl cobyrinate a,c diamide. Cob(I)yrinate a,c diamide + ATP <=> Adenosyl cobyrinate a,c diamide + Triphosphate (R05220, EC 2.5.1.17). Catalysed by cob(I)alamin adenosyltransferase: ABE85_22810.
1-(5'-Phosphoribosyl)-5-amino-4-imidazolecarboxamide <=> 5-Amino-4-imidazolecarboxyamide. 1-(5'-Phosphoribosyl)-5-amino-4-imidazolecarboxamide + Diphosphate <=> 5-Amino-4-imidazolecarboxyamide + 5-Phospho-alpha-D-ribose 1-diphosphate (R04378, EC 2.4.2.7). Catalysed by adenine phosphoribosyltransferase: ABE85_23280.
Hypoxanthine <=> Deoxyinosine. Deoxyinosine + Orthophosphate <=> Hypoxanthine + 2-Deoxy-D-ribose 1-phosphate (R02748, EC 2.4.2.1). Catalysed by purine-nucleoside phosphorylase: ABE85_03610.
IMP <=> GMP. IMP + Ammonia + NADP+ <=> GMP + NADPH + H+ (R01134, EC 1.7.1.7). Catalysed by GMP reductase: ABE85_11350.
Dimethylallyl diphosphate <=> tRNA containing 6-isopentenyladenosine. Dimethylallyl diphosphate + tRNA adenine <=> Diphosphate + tRNA containing 6-isopentenyladenosine (R01122, EC 2.5.1.75). Catalysed by tRNA dimethylallyltransferase: ABE85_10885.
3-Methyl-2-oxobutanoic acid <=> L-Valine. L-Valine + Pyruvate <=> 3-Methyl-2-oxobutanoic acid + L-Alanine (R01215, EC 2.6.1.66). Catalysed by alanine-synthesizing transaminase: ABE85_04125.
3-Methyl-2-oxobutanoic acid <=> L-Valine. L-Valine + H2O + NAD+ <=> 3-Methyl-2-oxobutanoic acid + Ammonia + NADH + H+ (R01434, EC 1.4.1.9). Catalysed by leucine dehydrogenase: ABE85_11620.
(S)-3-Methyl-2-oxopentanoic acid <=> L-Isoleucine. L-Isoleucine + NAD+ + H2O <=> (S)-3-Methyl-2-oxopentanoic acid + Ammonia + NADH + H+ (R02196, EC 1.4.1.9). Catalysed by leucine dehydrogenase: ABE85_11620.
D-Fructose <=> D-Fructose 6-phosphate. ATP + D-Fructose <=> ADP + D-Fructose 6-phosphate (R00760, EC 2.7.1.4). Catalysed by fructokinase: ABE85_00750, ABE85_06950, ABE85_16780.
D-Fructose 1-phosphate <=> Glycerone phosphate. D-Fructose 1-phosphate <=> Glycerone phosphate + D-Glyceraldehyde (R02568, EC 4.1.2.13). Catalysed by fructose-bisphosphate aldolase, class II: ABE85_19960.
D-Mannose <=> D-Mannose 6-phosphate. Protein N(pi)-phospho-L-histidine + D-Mannose <=> Protein histidine + D-Mannose 6-phosphate (R02630, EC 2.7.1.191). Catalysed by mannose PTS system EIIA component: ABE85_25540.
alpha-D-Glucose <=> beta-D-Glucose (R01602, EC 5.1.3.3). Catalysed by aldose 1-epimerase: ABE85_17930, ABE85_23510.
beta-D-Glucose <=> beta-D-Glucose 6-phosphate. ATP + beta-D-Glucose <=> ADP + beta-D-Glucose 6-phosphate (R01600, EC 2.7.1.2). Catalysed by glucokinase: ABE85_02535, ABE85_02540, ABE85_25330.
CTP <=> CMP. CTP + H2O <=> CMP + Diphosphate (R00515, EC 3.6.1.-). Catalysed by nucleoside triphosphate pyrophosphatase: ABE85_00590.
CMP <=> Cytidine. CMP + H2O <=> Cytidine + Orthophosphate (R00511, EC 3.1.3.5). Catalysed by 5'-nucleotidase: ABE85_03355; 5'/3'-nucleotidase: ABE85_08675.
Cytidine <=> Uridine. Cytidine + H2O <=> Uridine + Ammonia (R01878, EC 3.5.4.5). Catalysed by cytidine deaminase: ABE85_03605.
Uracil <=> Pseudouridine 5'-phosphate. Uracil + D-Ribose 5-phosphate <=> Pseudouridine 5'-phosphate + H2O (R01055, EC 4.2.1.70). Catalysed by pseudouridylate synthase: ABE85_20550.
dUDP <=> dUMP. ATP + dUMP <=> ADP + dUDP (R02098, EC 2.7.4.9). Catalysed by dTMP kinase: ABE85_04235.
dUMP <=> dCMP. dCMP + H2O <=> dUMP + Ammonia (R01663, EC 3.5.4.12). Catalysed by dCMP deaminase: ABE85_12865.
D-Lysine <=> 6-Amino-2-oxohexanoate. D-Lysine + 2-Oxo acid <=> 6-Amino-2-oxohexanoate + D-Amino acid (R02851, EC 2.6.1.21). Catalysed by D-alanine transaminase: ABE85_25465.
L-Pipecolate <=> Delta1-Piperideine-2-carboxylate. L-Pipecolate + NAD+ <=> Delta1-Piperideine-2-carboxylate + NADH + H+ (R02201, EC 1.5.1.1). Catalysed by 1-piperideine-2-carboxylate/1-pyrroline-2-carboxylate reductase [NAD(P)H]: ABE85_00125.
L-Serine <=> Dehydroalanine. L-Serine <=> Dehydroalanine + H2O (R00590, EC 4.3.1.17). Catalysed by L-serine dehydratase: ABE85_10975; L-serine/L-threonine ammonia-lyase: ABE85_07870.
L-Serine <=> L-Cysteine. L-Serine + Hydrogen sulfide <=> L-Cysteine + H2O (R00891, EC 4.2.1.22). Catalysed by cystathionine beta-synthase: ABE85_23015.
L-Serine <=> 5,10-Methylenetetrahydromethanopterin. L-Serine + 5,6,7,8-Tetrahydromethanopterin <=> 5,10-Methylenetetrahydromethanopterin + Glycine + H2O (R09099, EC 2.1.2.1). Catalysed by glycine hydroxymethyltransferase: glyA.
D-Glycerate <=> 2-Hydroxy-3-oxopropanoate. D-Glycerate + NAD+ <=> 2-Hydroxy-3-oxopropanoate + NADH + H+ (R01745, EC 1.1.1.60). Catalysed by 2-hydroxy-3-oxopropionate reductase: ABE85_15670.
D-Glycerate <=> 2-Hydroxy-3-oxopropanoate. D-Glycerate + NADP+ <=> 2-Hydroxy-3-oxopropanoate + NADPH + H+ (R01747, EC 1.1.1.60). Catalysed by 2-hydroxy-3-oxopropionate reductase: ABE85_15670.
Chitin <=> N-Acetyl-D-glucosamine. Chitin + H2O <=> N-Acetyl-D-glucosamine + Chitin (R01206, EC 3.2.1.14). Catalysed by chitinase: ABE85_12730, ABE85_19075.
N-Acetyl-D-glucosamine <=> N-Acetyl-alpha-D-glucosamine 1-phosphate. N-Acetyl-D-glucosamine + ATP <=> N-Acetyl-alpha-D-glucosamine 1-phosphate + ADP (R08968, EC 2.7.1.162, 2.7.1.-). Catalysed by N-acetylmuramate 1-kinase: ABE85_24645.
Chitosan <=> D-Glucosaminide. Chitosan + H2O <=> D-Glucosaminide + Chitosan (R02833, EC 3.2.1.132). Catalysed by chitosanase: ABE85_05140, ABE85_13390.
Chitin <=> Chitobiose. Chitin + H2O <=> Chitobiose + Chitin (R02334, EC 3.2.1.14). Catalysed by chitinase: ABE85_12730, ABE85_19075.
Chitobiose <=> N-Acetyl-D-glucosamine. Chitobiose + H2O <=> 2 N-Acetyl-D-glucosamine (R00022, EC 3.2.1.52). Catalysed by beta-N-acetylhexosaminidase: ABE85_17415, ABE85_20405.
Uroporphyrinogen I <=> Coproporphyrinogen I. Uroporphyrinogen I <=> Coproporphyrinogen I + 4 CO2 (R04972, EC 4.1.1.37). Catalysed by uroporphyrinogen decarboxylase: ABE85_20860.
L-Proline <=> 1-Pyrroline-2-carboxylate. L-Proline + NAD+ <=> 1-Pyrroline-2-carboxylate + NADH + H+ (R01246, EC 1.5.1.1). Catalysed by 1-piperideine-2-carboxylate/1-pyrroline-2-carboxylate reductase [NAD(P)H]: ABE85_00125.
L-Proline <=> 1-Pyrroline-2-carboxylate. L-Proline + NADP+ <=> 1-Pyrroline-2-carboxylate + NADPH + H+ (R01249, EC 1.5.1.1). Catalysed by 1-piperideine-2-carboxylate/1-pyrroline-2-carboxylate reductase [NAD(P)H]: ABE85_00125.
L-Proline <=> Hydroxyproline. L-Proline + 2-Oxoglutarate + Oxygen <=> Hydroxyproline + Succinate + CO2 (R01252, EC 1.14.11.2). Catalysed by prolyl 4-hydroxylase: ABE85_04805, ABE85_12825.
Hydroxyproline <=> L-1-Pyrroline-3-hydroxy-5-carboxylate. Hydroxyproline + NAD+ <=> L-1-Pyrroline-3-hydroxy-5-carboxylate + NADH + H+ (R03291, EC 1.5.1.2). Catalysed by pyrroline-5-carboxylate reductase: ABE85_22615.
Hydroxyproline <=> L-1-Pyrroline-3-hydroxy-5-carboxylate. Hydroxyproline + NADP+ <=> L-1-Pyrroline-3-hydroxy-5-carboxylate + NADPH + H+ (R03293, EC 1.5.1.2). Catalysed by pyrroline-5-carboxylate reductase: ABE85_22615.
UMP <=> UTP. UTP + H2O <=> UMP + Diphosphate (R00662, EC 3.6.1.-). Catalysed by nucleoside triphosphate pyrophosphatase: ABE85_00590; UTP pyrophosphatase: ABE85_00435.
UMP <=> Uridine. UMP + H2O <=> Uridine + Orthophosphate (R00963, EC 3.1.3.5). Catalysed by 5'-nucleotidase: ABE85_03355; 5'/3'-nucleotidase: ABE85_08675.
UMP <=> Uracil. UMP + Diphosphate <=> Uracil + 5-Phospho-alpha-D-ribose 1-diphosphate (R00966, EC 2.4.2.9). Catalysed by uracil phosphoribosyltransferase: upp (ABE85_12575).
Thiamin diphosphate <=> Thiamin monophosphate. Thiamin diphosphate + H2O <=> Thiamin monophosphate + Orthophosphate (R00615, EC 3.6.1.-). Catalysed by ribosome biogenesis GTPase / thiamine phosphate phosphatase: ABE85_12110.
Thiamin diphosphate <=> Thiamin triphosphate. Thiamin diphosphate + ADP <=> Thiamin triphosphate + AMP (R11319, EC 2.7.4.3). Catalysed by adenylate kinase: ABE85_01215.
1-Phosphatidyl-D-myo-inositol <=> Inositol 1-phosphate. 1-Phosphatidyl-D-myo-inositol + H2O <=> Inositol 1-phosphate + 1,2-Diacyl-sn-glycerol (R03332, EC 3.1.4.3). Catalysed by phospholipase C: ABE85_24185.
Inositol 1-phosphate <=> myo-Inositol. Inositol 1-phosphate + H2O <=> myo-Inositol + Orthophosphate (R01185, EC 3.1.3.25). Catalysed by myo-inositol-1(or 4)-monophosphatase: ABE85_03410, ABE85_14540.
Menaquinone <=> Menaquinol. Menaquinone + H+ + NADH <=> Menaquinol + NAD+ (R02964, EC 1.6.5.2). Catalysed by NAD(P)H dehydrogenase (quinone): ABE85_26215; NAD(P)H dehydrogenase (quinone): ABE85_03680, ABE85_07355.
3,4-Dihydroxybenzoate <=> 4-Carboxy-2-hydroxymuconate semialdehyde. 3,4-Dihydroxybenzoate + Oxygen <=> 4-Carboxy-2-hydroxymuconate semialdehyde (R01632, EC 1.13.11.8). Catalysed by protocatechuate 4,5-dioxygenase, beta chain: ABE85_08000.
2-Polyprenyl-6-methoxyphenol <=> 2-Polyprenyl-6-methoxy-1,4-benzoquinone. 2-Polyprenyl-6-methoxyphenol + Oxygen <=> 2-Polyprenyl-6-methoxy-1,4-benzoquinone + H2O (R08773, EC 1.14.13.-). Catalysed by 2-octaprenyl-6-methoxyphenol hydroxylase: ABE85_25000.
2-Polyprenyl-6-methoxy-1,4-benzoquinone <=> 2-Polyprenyl-3-methyl-6-methoxy-1,4-benzoquinone. 2-Polyprenyl-6-methoxy-1,4-benzoquinone + S-Adenosyl-L-methionine <=> 2-Polyprenyl-3-methyl-6-methoxy-1,4-benzoquinone + S-Adenosyl-L-homocysteine (R08774). Catalysed by demethylmenaquinone methyltransferase / 2-methoxy-6-polyprenyl-1,4-benzoquinol methylase: ABE85_16985.
2-Polyprenyl-3-methyl-6-methoxy-1,4-benzoquinone <=> 2-Polyprenyl-3-methyl-5-hydroxy-6-methoxy-1,4-benzoquinone. 2-Polyprenyl-3-methyl-6-methoxy-1,4-benzoquinone + Reduced acceptor + Oxygen <=> 2-Polyprenyl-3-methyl-5-hydroxy-6-methoxy-1,4-benzoquinone + Acceptor + H2O (R08775, EC 1.14.13.-). Catalysed by 3-demethoxyubiquinol 3-hydroxylase: ABE85_17360.
Links Ubiquinol and Ubiquinone. 2 Ubiquinol + Oxygen + 4 H+ <=> 2 Ubiquinone + 2 H2O + 4 H+ (R11325, EC 7.1.1.7). Catalysed by cytochrome bd ubiquinol oxidase subunit I: ABE85_25590; cytochrome bd ubiquinol oxidase subunit II: ABE85_25595.
Links Ubiquinol and Ubiquinone. 2 Ubiquinol + Oxygen + 8 H+ <=> 2 Ubiquinone + 2 H2O + 8 H+ (R11335, EC 7.1.1.3). Catalysed by cytochrome o ubiquinol oxidase subunit II: ABE85_16930; cytochrome o ubiquinol oxidase subunit I: ABE85_16925.
meso-2,6-Diaminoheptanedioate <=> UDP-N-acetylmuramoyl-L-alanyl-gamma-D-glutamyl-meso-2,6-diaminopimelate. ATP + UDP-N-acetylmuramoyl-L-alanyl-D-glutamate + meso-2,6-Diaminoheptanedioate <=> ADP + Orthophosphate + UDP-N-acetylmuramoyl-L-alanyl-gamma-D-glutamyl-meso-2,6-diaminopimelate (R02788, EC 6.3.2.13). Catalysed by UDP-N-acetylmuramoyl-L-alanyl-D-glutamate--2,6-diaminopimelate ligase: ABE85_16610.
UDP-N-acetylmuramoyl-L-alanyl-gamma-D-glutamyl-meso-2,6-diaminopimelate <=> UDP-N-acetylmuramoyl-L-alanyl-D-glutamyl-6-carboxy-L-lysyl-D-alanyl-D-alanine. ATP + UDP-N-acetylmuramoyl-L-alanyl-gamma-D-glutamyl-meso-2,6-diaminopimelate + D-Alanyl-D-alanine <=> ADP + Orthophosphate + UDP-N-acetylmuramoyl-L-alanyl-D-glutamyl-6-carboxy-L-lysyl-D-alanyl-D-alanine (R04617, EC 6.3.2.10). Catalysed by UDP-N-acetylmuramoyl-tripeptide--D-alanyl-D-alanine ligase: ABE85_16605.
UDP-N-acetylmuramoyl-L-alanyl-D-glutamyl-6-carboxy-L-lysyl-D-alanyl-D-alanine <=> Undecaprenyl-diphospho-N-acetylmuramoyl-L-alanyl-D-glutamyl-meso-2,6-diaminopimeloyl-D-alanyl-D-alanine. UDP-N-acetylmuramoyl-L-alanyl-D-glutamyl-6-carboxy-L-lysyl-D-alanyl-D-alanine + di-trans,poly-cis-Undecaprenyl phosphate <=> UMP + Undecaprenyl-diphospho-N-acetylmuramoyl-L-alanyl-D-glutamyl-meso-2,6-diaminopimeloyl-D-alanyl-D-alanine (R05630, EC 2.7.8.13). Catalysed by phospho-N-acetylmuramoyl-pentapeptide-transferase: ABE85_16600.
Undecaprenyl-diphospho-N-acetylmuramoyl-L-alanyl-D-glutamyl-meso-2,6-diaminopimeloyl-D-alanyl-D-alanine <=> Undecaprenyl-diphospho-N-acetylmuramoyl-(N-acetylglucosamine)-L-alanyl-D-glutamyl-meso-2,6-diaminopimeloyl-D-alanyl-D-alanine. Undecaprenyl-diphospho-N-acetylmuramoyl-L-alanyl-D-glutamyl-meso-2,6-diaminopimeloyl-D-alanyl-D-alanine + UDP-N-acetyl-alpha-D-glucosamine <=> Undecaprenyl-diphospho-N-acetylmuramoyl-(N-acetylglucosamine)-L-alanyl-D-glutamyl-meso-2,6-diaminopimeloyl-D-alanyl-D-alanine + UDP (R05032, EC 2.4.1.227). Catalysed by UDP-N-acetylglucosamine--N-acetylmuramyl-(pentapeptide) pyrophosphoryl-undecaprenol N-acetylglucosamine transferase: ABE85_16585.
Sucrose <=> D-Glucose + D-Fructose. Sucrose + H2O <=> D-Fructose + D-Glucose (R00801, EC 3.2.1.20). Catalysed by alpha-glucosidase: ABE85_11155.
UDP-glucose <=> alpha,alpha'-Trehalose 6-phosphate. UDP-glucose + alpha-D-Glucose 6-phosphate <=> UDP + alpha,alpha'-Trehalose 6-phosphate (R02737, EC 2.4.1.15). Catalysed by trehalose 6-phosphate synthase/phosphatase: ABE85_08190.
alpha,alpha'-Trehalose 6-phosphate <=> alpha,alpha-Trehalose. alpha,alpha'-Trehalose 6-phosphate + H2O <=> alpha,alpha-Trehalose + Orthophosphate (R02778, EC 3.1.3.12). Catalysed by trehalose 6-phosphate phosphatase: ABE85_08195; trehalose 6-phosphate synthase/phosphatase: ABE85_08190.
Cellobiose <=> D-Glucose. Cellobiose + H2O <=> 2 D-Glucose (R00306, EC 3.2.1.21). Catalysed by beta-glucosidase: ABE85_25325.
Cellulose <=> Cellodextrin. Cellulose + H2O <=> Cellulose + Cellodextrin (R11307, EC 3.2.1.4). Catalysed by endoglucanase: ABE85_04555.
Cellodextrin <=> Cellobiose. Cellodextrin + (n-2) H2O <=> (n-2) D-Glucose + Cellobiose (R02887, EC 3.2.1.21). Catalysed by beta-glucosidase: ABE85_25325.
Cellodextrin <=> Cellobiose (R11308, EC 3.2.1.4). Catalysed by endoglucanase: ABE85_04555.
beta-D-Glucoside <=> D-Glucose. beta-D-Glucoside + H2O <=> D-Glucose + ROH (R03527, EC 3.2.1.21). Catalysed by beta-glucosidase: ABE85_25325.
D-Glucarate <=> 5-Dehydro-4-deoxy-D-glucarate. D-Glucarate <=> 5-Dehydro-4-deoxy-D-glucarate + H2O (R02752, EC 4.2.1.40). Catalysed by glucarate dehydratase: gudD (ABE85_15685).
5-Dehydro-4-deoxy-D-glucarate <=> 2-Hydroxy-3-oxopropanoate. 5-Dehydro-4-deoxy-D-glucarate <=> Pyruvate + 2-Hydroxy-3-oxopropanoate (R02754, EC 4.1.2.20). Catalysed by 2-dehydro-3-deoxyglucarate aldolase: ABE85_15675.
D-Glucarate <=> 2-Dehydro-3-deoxy-D-glucarate. D-Glucarate <=> 2-Dehydro-3-deoxy-D-glucarate + H2O (R08056, EC 4.2.1.40). Catalysed by glucarate dehydratase: gudD.
O-Succinyl-L-homoserine <=> L-Homocysteine. O-Succinyl-L-homoserine + Hydrogen sulfide <=> L-Homocysteine + Succinate (R01288, EC 2.5.1.-). Catalysed by O-succinylhomoserine sulfhydrylase: ABE85_00830, ABE85_05630.
3-Indoleacetonitrile <=> Indole-3-acetate. 3-Indoleacetonitrile + 2 H2O <=> Indole-3-acetate + Ammonia (R03093, EC 3.5.5.1). Catalysed by nitrilase: ABE85_05105.
4-Hydroxybenzoyl-CoA <=> 4-Hydroxybenzoate. 4-Hydroxybenzoyl-CoA + H2O <=> 4-Hydroxybenzoate + CoA (R01301, EC 3.1.2.23). Catalysed by 4-hydroxybenzoyl-CoA thioesterase: ABE85_02430.
Phenylacetyl-CoA <=> Phenylacetic acid. Phenylacetyl-CoA + H2O <=> Phenylacetic acid + CoA (R09840, EC 3.1.2.-). Catalysed by acyl-CoA thioesterase: ABE85_00770.
L-Formylkynurenine <=> Formylanthranilate. L-Formylkynurenine + H2O <=> Formylanthranilate + L-Alanine (R03936, EC 3.7.1.3). Catalysed by kynureninase: ABE85_02365.
Formylanthranilate <=> Anthranilate. Formylanthranilate + H2O <=> Formate + Anthranilate (R00988, EC 3.5.1.9). Catalysed by arylformamidase: ABE85_02370.
Anthranilate <=> L-Kynurenine. L-Kynurenine + H2O <=> Anthranilate + L-Alanine (R00987, EC 3.7.1.3). Catalysed by kynureninase: ABE85_02365.
3-Hydroxyanthranilate <=> Cinnavalininate. 2 3-Hydroxyanthranilate + 4 Oxygen <=> Cinnavalininate + 2 Superoxide + 2 Hydrogen peroxide + 2 H+ (R02670, EC 1.11.1.21, 1.11.1.6). Catalysed by catalase: ABE85_04915, ABE85_22495; catalase-peroxidase: ABE85_18925.
Nicotinate D-ribonucleotide <=> Nicotinate. Nicotinate D-ribonucleotide + Diphosphate + ADP + Orthophosphate <=> Nicotinate + 5-Phospho-alpha-D-ribose 1-diphosphate + ATP + H2O + H+ (R01724, EC 6.3.4.21). Catalysed by nicotinate phosphoribosyltransferase: ABE85_15350.
Nicotinate D-ribonucleotide <=> Nicotinate D-ribonucleoside. Nicotinate D-ribonucleotide + H2O <=> Nicotinate D-ribonucleoside + Orthophosphate (R03346, EC 3.1.3.5). Catalysed by 5'-nucleotidase: ABE85_03355; 5'/3'-nucleotidase: ABE85_08675.
Nicotinate D-ribonucleoside <=> Nicotinate. Nicotinate D-ribonucleoside + Orthophosphate <=> Nicotinate + alpha-D-Ribose 1-phosphate + H+ (R02295, EC 2.4.2.1). Catalysed by purine-nucleoside phosphorylase: ABE85_03610.
NAD+ <=> Nicotinamide. NAD+ + Histone N6-acetyl-L-lysine + H2O <=> Nicotinamide + Histone-L-lysine + O-Acetyl-ADP-ribose + H+ (R10633, EC 2.3.1.286). Catalysed by NAD-dependent protein deacetylase/lipoamidase: ABE85_08805.
NAD+ <=> Nicotinamide. NAD+ + Protein N6-acetyl-L-lysine + H2O <=> Nicotinamide + Protein lysine + O-Acetyl-ADP-ribose + H+ (R10634, EC 2.3.1.286). Catalysed by NAD-dependent protein deacetylase/lipoamidase: ABE85_08805.
NAD+ <=> NADP+. NADPH + NAD+ + H+ <=> NADP+ + NADH + H+ (R13176, EC 7.1.1.1). Catalysed by proton-translocating NAD(P)+ transhydrogenase subunit alpha: ABE85_24040, ABE85_24045; proton-translocating NAD(P)+ transhydrogenase subunit beta: ABE85_24050.
dGDP <=> dGTP. dGTP + Pyruvate <=> dGDP + Phosphoenolpyruvate (R01858, EC 2.7.1.40). Catalysed by pyruvate kinase: ABE85_19975.
dGDP <=> dGMP. ATP + dGMP <=> ADP + dGDP (R02090, EC 2.7.4.8). Catalysed by guanylate kinase: ABE85_13375.
4-Methyl-2-oxopentanoate <=> L-Leucine. L-Leucine + H2O + NAD+ <=> 4-Methyl-2-oxopentanoate + Ammonia + NADH + H+ (R01088, EC 1.4.1.9). Catalysed by leucine dehydrogenase: ABE85_11620.
L-Alanine <=> D-Alanine (R00401, EC 5.1.1.1). Catalysed by alanine racemase: ABE85_21845.
Formate <=> CO2. Formate + NAD+ <=> H+ + CO2 + NADH (R00519, EC 1.17.1.9). Catalysed by formate dehydrogenase major subunit: ABE85_00650, ABE85_00655; formate dehydrogenase subunit gamma: ABE85_00665.
4-Guanidinobutanal <=> 4-Guanidinobutanoate. 4-Guanidinobutanal + NAD+ + H2O <=> 4-Guanidinobutanoate + NADH + H+ (R03177, EC 1.2.1.54). Catalysed by 4-guanidinobutyraldehyde dehydrogenase / NAD-dependent aldehyde dehydrogenase: ABE85_07415.
D-Arginine <=> 5-Guanidino-2-oxopentanoate. D-Arginine + 2-Oxo acid <=> 5-Guanidino-2-oxopentanoate + D-Amino acid (R02924, EC 2.6.1.21). Catalysed by D-alanine transaminase: ABE85_25465.
Indole <=> L-Tryptophan. L-Serine + Indole <=> L-Tryptophan + H2O (R00674, EC 4.2.1.20). Catalysed by tryptophan synthase alpha chain: ABE85_05600; tryptophan synthase beta chain: ABE85_05595.
Pyridoxal phosphate <=> Pyridoxamine phosphate. Pyridoxamine phosphate + H2O + Oxygen <=> Pyridoxal phosphate + Ammonia + Hydrogen peroxide (R00277, EC 1.4.3.5). Catalysed by pyridoxamine 5'-phosphate oxidase: ABE85_06060.
D-Glucono-1,5-lactone <=> D-Glucose. D-Glucose + Quinone <=> D-Glucono-1,5-lactone + Hydroquinone (R00305, EC 1.1.5.9). Catalysed by glucose dehydrogenase: ABE85_19515.
D-Glucono-1,5-lactone <=> beta-D-Glucose. beta-D-Glucose + NAD+ <=> D-Glucono-1,5-lactone + NADH + H+ (R01520, EC 1.1.1.47). Catalysed by glucose 1-dehydrogenase: ABE85_05930.
D-Glucono-1,5-lactone <=> beta-D-Glucose. beta-D-Glucose + NADP+ <=> D-Glucono-1,5-lactone + NADPH + H+ (R01521, EC 1.1.1.47). Catalysed by glucose 1-dehydrogenase: ABE85_05930.
D-Gluconic acid <=> 6-Phospho-D-gluconate. ATP + D-Gluconic acid <=> ADP + 6-Phospho-D-gluconate (R01737, EC 2.7.1.12). Catalysed by gluconokinase: ABE85_08605.
2-Dehydro-3-deoxy-D-gluconate <=> (4S)-4,6-Dihydroxy-2,5-dioxohexanoate. 2-Dehydro-3-deoxy-D-gluconate + NAD+ <=> (4S)-4,6-Dihydroxy-2,5-dioxohexanoate + NADH + H+ (R01542, EC 1.1.1.127). Catalysed by 2-dehydro-3-deoxy-D-gluconate 5-dehydrogenase: ABE85_15740.
Thymine <=> Thymidine. Thymidine + Orthophosphate <=> Thymine + 2-Deoxy-D-ribose 1-phosphate (R01570, EC 2.4.2.4). Catalysed by thymidine phosphorylase: ABE85_03620.
Thymidine <=> dTMP. ATP + Thymidine <=> ADP + dTMP (R01567, EC 2.7.1.21). Catalysed by thymidine kinase: ABE85_20115.
dTTP <=> dTMP. dTTP + H2O <=> dTMP + Diphosphate (R11323, EC 3.6.1.-). Catalysed by nucleoside triphosphate pyrophosphatase: ABE85_00590.
Thymidine <=> dTMP. dTMP + H2O <=> Thymidine + Orthophosphate (R01569, EC 3.1.3.5, 3.1.3.89). Catalysed by 5'-nucleotidase: ABE85_03355; 5'/3'-nucleotidase: ABE85_08675; 5'-nucleotidase: ABE85_11405.
Pimeloyl-CoA <=> 6-Carboxyhex-2-enoyl-CoA. Pimeloyl-CoA + NAD+ <=> 6-Carboxyhex-2-enoyl-CoA + NADH + H+ (R05311, EC 1.3.1.62). Catalysed by pimeloyl-CoA dehydrogenase large subunit: ABE85_03150; pimeloyl-CoA dehydrogenase small subunit: ABE85_03145.
3-Hydroxypimeloyl-CoA <=> 3-Oxopimeloyl-CoA. 3-Hydroxypimeloyl-CoA + NAD+ <=> 3-Oxopimeloyl-CoA + NADH + H+ (R05305, EC 1.1.1.35). Catalysed by 3-hydroxyacyl-CoA dehydrogenase: ABE85_14645, ABE85_16800.
3-Oxopimeloyl-CoA <=> Glutaryl-CoA. 3-Oxopimeloyl-CoA + CoA <=> Glutaryl-CoA + Acetyl-CoA (R05586, EC 2.3.1.16). Catalysed by acetyl-CoA acyltransferase: ABE85_14640, ABE85_16795.
Biotin <=> Biotinyl-5'-AMP. ATP + Biotin <=> Diphosphate + Biotinyl-5'-AMP (R01074, EC 6.3.4.15). Catalysed by BirA family transcriptional regulator, biotin operon repressor / biotin---[acetyl-CoA-carboxylase] ligase: ABE85_24935.
Biotinyl-5'-AMP <=> Holo-[carboxylase]. Biotinyl-5'-AMP + Apo-[carboxylase] <=> AMP + Holo-[carboxylase] (R05145, EC 6.3.4.15). Catalysed by BirA family transcriptional regulator, biotin operon repressor / biotin---[acetyl-CoA-carboxylase] ligase: ABE85_24935.
Urea <=> HCO3-. Urea + 2 H2O <=> HCO3- + 2 Ammonia (R13420, EC 3.5.1.5). Catalysed by urease subunit alpha: ureC (ABE85_26175); urease subunit beta: ureB (ABE85_26170); urease subunit gamma: ureA (ABE85_26160).
HCO3- <=> CO2. HCO3- + H+ <=> CO2 + H2O (R10092, EC 4.2.1.1). Catalysed by carbonic anhydrase: ABE85_18495; carbonic anhydrase: ABE85_08870, ABE85_16650, ABE85_18465; carbonic anhydrase: ABE85_03345.
Starch <=> Dextrin. Starch <=> Dextrin + Maltose (R02112, EC 3.2.1.1, 3.2.1.133). Catalysed by alpha-amylase: ABE85_02775, ABE85_04600; cyclomaltodextrinase / maltogenic alpha-amylase / neopullulanase: ABE85_02560.
Cyclomaltodextrin <=> Maltodextrin. Cyclomaltodextrin + H2O <=> Maltodextrin (R03122, EC 3.2.1.54). Catalysed by cyclomaltodextrinase / maltogenic alpha-amylase / neopullulanase: ABE85_02560.
Maltodextrin <=> Maltose. Maltodextrin + H2O <=> Maltose (R11262, EC 3.2.1.1, 3.2.1.133). Catalysed by alpha-amylase: ABE85_02775, ABE85_04600; cyclomaltodextrinase / maltogenic alpha-amylase / neopullulanase: ABE85_02560.
Maltose <=> D-Glucose. Maltose + H2O <=> 2 D-Glucose (R00028, EC 3.2.1.20). Catalysed by alpha-glucosidase: ABE85_11155.
Maltose <=> D-Glucose. Amylose + n D-Glucose <=> n Maltose (R05196, EC 2.4.1.25). Catalysed by 4-alpha-glucanotransferase: ABE85_12755.
S-Adenosyl-L-homocysteine <=> S-Inosyl-L-homocysteine. S-Adenosyl-L-homocysteine + H2O <=> S-Inosyl-L-homocysteine + Ammonia (R00193, EC 3.5.4.28). Catalysed by 5-methylthioadenosine/S-adenosylhomocysteine deaminase: ABE85_10580.
Tetrahydrobiopterin <=> 7,8-Dihydrobiopterin. Tetrahydrobiopterin + NADP+ <=> 7,8-Dihydrobiopterin + NADPH + H+ (R11765, EC 1.5.1.3). Catalysed by dihydrofolate reductase: ABE85_06195.
O-Acetyl-L-serine <=> S-Sulfo-L-cysteine. O-Acetyl-L-serine + Thiosulfate <=> S-Sulfo-L-cysteine + Acetate (R03132, EC 2.5.1.144). Catalysed by S-sulfo-L-cysteine synthase (O-acetyl-L-serine-dependent): ABE85_11580.
Naringenin <=> Naringenin 7-O-beta-D-glucoside. Naringenin 7-O-beta-D-glucoside + H2O <=> Naringenin + beta-D-Glucose (R13081, EC 3.2.1.21). Catalysed by beta-glucosidase: ABE85_25325.
(S)-4-Hydroxymandelonitrile <=> Dhurrin. Dhurrin + H2O <=> (S)-4-Hydroxymandelonitrile + beta-D-Glucose (R10035, EC 3.2.1.21). Catalysed by beta-glucosidase: ABE85_25325.
N-Acylsphingosine <=> Glucosylceramide. Glucosylceramide + H2O <=> D-Glucose + N-Acylsphingosine (R01498, EC 3.2.1.45). Catalysed by glucosylceramidase: ABE85_17855.
Reduced FMN <=> FMN. Reduced FMN + NADP+ <=> FMN + NADPH + H+ (R05706, EC 1.5.1.38). Catalysed by FMN reductase: ABE85_03935, ABE85_09680, ABE85_17830.
2-Hydroxy-5-carboxymethylmuconate semialdehyde <=> 5-Carboxymethyl-2-hydroxymuconate. 2-Hydroxy-5-carboxymethylmuconate semialdehyde + NADP+ + H2O <=> 5-Carboxymethyl-2-hydroxymuconate + NADPH + H+ (R04419, EC 1.1.1.312). Catalysed by 2-hydroxy-4-carboxymuconate semialdehyde hemiacetal dehydrogenase: ABE85_08005.
S-(Hydroxymethyl)glutathione <=> S-Formylglutathione. S-(Hydroxymethyl)glutathione + NAD+ <=> S-Formylglutathione + NADH + H+ (R06983, EC 1.1.1.284). Catalysed by S-(hydroxymethyl)glutathione dehydrogenase / alcohol dehydrogenase: ABE85_06875.
S-Formylglutathione <=> Formate. S-Formylglutathione + H2O <=> Formate + Glutathione (R00527, EC 3.1.2.12). Catalysed by S-formylglutathione hydrolase: ABE85_21165.
Molybdoenzyme molybdenum cofactor <=> Guanylyl molybdenum cofactor. Molybdoenzyme molybdenum cofactor + GTP <=> Guanylyl molybdenum cofactor + Diphosphate (R11581, EC 2.7.7.77). Catalysed by molybdenum cofactor guanylyltransferase: ABE85_00730.
Molybdoenzyme molybdenum cofactor <=> Cytidylyl molybdenum cofactor. Molybdoenzyme molybdenum cofactor + CTP <=> Cytidylyl molybdenum cofactor + Diphosphate (R11582, EC 2.7.7.76). Catalysed by molybdenum cofactor cytidylyltransferase: ABE85_06065.
5-Oxoproline <=> L-Glutamate. ATP + 5-Oxoproline + 2 H2O <=> ADP + Orthophosphate + L-Glutamate (R00251, EC 3.5.2.9). Catalysed by 5-oxoprolinase (ATP-hydrolysing): ABE85_21210.
Propanoate <=> Propanoyl-CoA. ATP + Propanoate + CoA <=> AMP + Diphosphate + Propanoyl-CoA (R00925, EC 6.2.1.1, 6.2.1.17). Catalysed by acetyl-CoA synthetase: ABE85_02665, ABE85_26380; propionyl-CoA synthetase: prpE (ABE85_04090).
Propanoate <=> Propanoyl phosphate. ATP + Propanoate <=> ADP + Propanoyl phosphate (R01353, EC 2.7.2.1). Catalysed by acetate kinase: ABE85_22520.
D-Galactosamine 6-phosphate <=> D-Tagatose 6-phosphate. D-Galactosamine 6-phosphate + H2O <=> D-Tagatose 6-phosphate + Ammonia (R08365, EC 3.5.99.-). Catalysed by D-galactosamine 6-phosphate deaminase/isomerase: ABE85_17245.
D-Tagatose 1,6-bisphosphate <=> D-Glyceraldehyde 3-phosphate. D-Tagatose 1,6-bisphosphate <=> Glycerone phosphate + D-Glyceraldehyde 3-phosphate (R01069, EC 4.1.2.40). Catalysed by D-tagatose-1,6-bisphosphate aldolase subunit GatZ/KbaZ: ABE85_17240.
myo-Inositol 4-phosphate <=> myo-Inositol. myo-Inositol 4-phosphate + H2O <=> myo-Inositol + Orthophosphate (R01186, EC 3.1.3.25). Catalysed by myo-inositol-1(or 4)-monophosphatase: ABE85_03410, ABE85_14540.
4-Aminobutyraldehyde <=> 4-Aminobutanoate. 4-Aminobutyraldehyde + NAD+ + H2O <=> 4-Aminobutanoate + NADH + H+ (R02549, EC 1.2.1.-). Catalysed by 4-guanidinobutyraldehyde dehydrogenase / NAD-dependent aldehyde dehydrogenase: ABE85_07415.
Putrescine <=> N-Acetylputrescine. Acetyl-CoA + Putrescine <=> CoA + N-Acetylputrescine (R01154, EC 2.3.1.57). Catalysed by diamine N-acetyltransferase: ABE85_10500, ABE85_15470.
5-Hydroxy-N-formylkynurenine <=> 5-Hydroxykynurenine. 5-Hydroxy-N-formylkynurenine + H2O <=> 5-Hydroxykynurenine + Formate (R04911, EC 3.5.1.9). Catalysed by arylformamidase: ABE85_02370.
3,4-Dihydroxymandelaldehyde <=> 3,4-Dihydroxyphenylethyleneglycol. 3,4-Dihydroxyphenylethyleneglycol + NAD+ <=> 3,4-Dihydroxymandelaldehyde + NADH + H+ (R04880, EC 1.1.1.1). Catalysed by S-(hydroxymethyl)glutathione dehydrogenase / alcohol dehydrogenase: ABE85_06875.
Parapyruvate <=> Pyruvate. Parapyruvate <=> 2 Pyruvate (R00008, EC 4.1.3.17). Catalysed by 4-hydroxy-4-methyl-2-oxoglutarate aldolase: ABE85_00270, ABE85_07975.
Raffinose <=> Sucrose. Raffinose + H2O <=> D-Galactose + Sucrose (R01103, EC 3.2.1.22). Catalysed by alpha-galactosidase: ABE85_09475.
Melibiose <=> D-Glucose. Melibiose + H2O <=> D-Galactose + D-Glucose (R01101, EC 3.2.1.22). Catalysed by alpha-galactosidase: ABE85_09475.
D-Gal alpha 1->6D-Gal alpha 1->6D-Glucose <=> D-Galactose. D-Gal alpha 1->6D-Gal alpha 1->6D-Glucose + H2O <=> D-Galactose + Melibiose (R05549, EC 3.2.1.22). Catalysed by alpha-galactosidase: ABE85_09475.
Raffinose <=> Stachyose. Stachyose + H2O <=> Raffinose + D-Galactose (R03634, EC 3.2.1.22). Catalysed by alpha-galactosidase: ABE85_09475.
sn-Glycerol 3-phosphate <=> Glycerol. ATP + Glycerol <=> ADP + sn-Glycerol 3-phosphate (R00847, EC 2.7.1.30). Catalysed by glycerol kinase: glpK (ABE85_21560).
sn-Glycerol 3-phosphate <=> Glycerone phosphate. sn-Glycerol 3-phosphate + FAD <=> Glycerone phosphate + FADH2 (R00848, EC 1.1.5.3). Catalysed by glycerol-3-phosphate dehydrogenase: ABE85_21550.
1-Organyl-2-lyso-sn-glycero-3-phosphocholine <=> 1-Radyl-2-acyl-sn-glycero-3-phosphocholine. 1-Radyl-2-acyl-sn-glycero-3-phosphocholine + H2O <=> 1-Organyl-2-lyso-sn-glycero-3-phosphocholine + Carboxylate (R07387, EC 3.1.1.4). Catalysed by phospholipase A1/A2: ABE85_21665.
1,2-Diacyl-sn-glycerol <=> Phosphatidate. ATP + 1,2-Diacyl-sn-glycerol <=> ADP + Phosphatidate (R02240, EC 2.7.1.107). Catalysed by diacylglycerol kinase (ATP): ABE85_14225.
N-Acetyl-D-glucosamine 6-phosphate <=> D-Glucosamine 6-phosphate. N-Acetyl-D-glucosamine 6-phosphate + H2O <=> D-Glucosamine 6-phosphate + Acetate (R02059, EC 3.5.1.25). Catalysed by N-acetylglucosamine-6-phosphate deacetylase: ABE85_20415.
N-Acetyl-D-glucosamine 6-phosphate <=> N-Acetylmuramic acid 6-phosphate. (R)-Lactate + N-Acetyl-D-glucosamine 6-phosphate <=> N-Acetylmuramic acid 6-phosphate + H2O (R08555, EC 4.2.1.126). Catalysed by N-acetylmuramic acid 6-phosphate etherase: ABE85_21675.
Phytic acid <=> D-myo-Inositol 1,2,4,5,6-pentakisphosphate. Phytic acid + H2O <=> D-myo-Inositol 1,2,4,5,6-pentakisphosphate + Orthophosphate (R03371, EC 3.1.3.8). Catalysed by 3-phytase: ABE85_21465.

The pathway described above: Metabolic pathways - Mitsuaria sp. 7
KEGG pathway miu01100
